112904.0 (lanl/friendlyNets): Starch and sucrose metabolism
Organism: Enterococcus villorum
6 reactions and 10 genes.
The model file names no subsystems; reactions are grouped by the subsystem or pathway that their identifiers have in BiGG, VMH, KEGG or MetaCyc, so a group may be only a fragment of its pathway.

1. maltose glucohydrolase, EC 3.2.1.20
   H2O + Maltose => 2 D-Glucose  (cytosol)
   Genes: WP_081181541.1

2. alpha,alpha-Trehalose:orthophosphate beta-D-glucosyltransferase, EC 2.4.1.64
   TRHL + Phosphate <=> beta-D-Glucose 1-phosphate + D-Glucose  (cytosol)
   Genes: WP_081183496.1

3. Maltose:phosphate 1-beta-D-glucosyltransferase, EC 2.4.1.8
   Phosphate + Maltose <=> D-Glucose + beta-D-Glucose 1-phosphate  (cytosol)
   Genes: WP_081183496.1

4. alpha,alpha-Trehalose-6-phosphate phosphoglucohydrolase, EC 3.2.1.122, 3.2.1.93
   Trehalose 6-phosphate + H2O <=> D-glucose-6-phosphate + D-Glucose  (cytosol)
   Genes: WP_081183452.1

5. beta-D-Glucose 1-phosphate 1,6-phosphomutase, EC 5.4.2.6
   beta-D-Glucose 1-phosphate <=> beta-D-Glucose 6-phosphate  (cytosol)
   Genes: WP_081182645.1 or WP_081184135.1 or WP_081183498.1 or WP_081182891.1

6. cellobiose glucohydrolase, EC 3.2.1.21, 3.2.1.74
   CELB + H2O => 2 D-Glucose  (cytosol)
   Genes: WP_241547108.1 or WP_275078406.1 or WP_081181813.1

Genes: WP_081181541.1, WP_081183496.1, WP_081182645.1, WP_081184135.1, WP_081183498.1, WP_081182891.1, WP_081183452.1, WP_241547108.1, WP_275078406.1, WP_081181813.1